# Steroid degradation - Acinetobacter sp. Z1
KEGG pathway acik00984
Organism: Acinetobacter sp. Z1 (Prokaryotes > Bacteria > other Gammaproteobacteria > Acinetobacter)
Projected from a reference pathway through KEGG orthologs, so not all of it need apply to this organism.
Only part of this genome's gene assignments is listed here.
Class: Metabolism > Xenobiotics biodegradation and metabolism

Reactions:
  3-[(3aS,4S,5R,7aS)-5-Hydroxy-7a-methyl-1-oxooctahydro-1H-inden-4-yl]-3-oxopropanoyl-CoA => Acetyl-CoA + (3aS,4S,5R,7aS)-5-Hydroxy-7a-methyl-1-oxooctahydro-1H-indene-4-carboxyl-CoA. 3-[(3aS,4S,5R,7aS)-5-Hydroxy-7a-methyl-1-oxooctahydro-1H-inden-4-yl]-3-oxopropanoyl-CoA + CoA <=> (3aS,4S,5R,7aS)-5-Hydroxy-7a-methyl-1-oxooctahydro-1H-indene-4-carboxyl-CoA + Acetyl-CoA (R13479, EC 2.3.1.16). Catalysed by acetyl-CoA acyltransferase: fadA (NGC85_15250).
  9-Carboxy-6-methyl-3,7-dioxononanoyl-CoA => Acetyl-CoA + 7-Carboxy-4-methyl-5-oxoheptanoyl-CoA. 9-Carboxy-6-methyl-3,7-dioxononanoyl-CoA + CoA <=> 7-Carboxy-4-methyl-5-oxoheptanoyl-CoA + Acetyl-CoA (R13483, EC 2.3.1.16). Catalysed by acetyl-CoA acyltransferase: fadA.
  3,24-Dioxocholest-4-en-26-oyl-CoA => Propanoyl-CoA + 3-Oxochol-4-en-24-oyl-CoA. 3,24-Dioxocholest-4-en-26-oyl-CoA + CoA <=> 3-Oxochol-4-en-24-oyl-CoA + Propanoyl-CoA (R13467, EC 2.3.1.16). Catalysed by acetyl-CoA acyltransferase: fadA.
  3,22-Dioxochol-4-en-24-oyl-CoA => Acetyl-CoA + 3-Oxopregnene-20-carboxyl-CoA. 3,22-Dioxochol-4-en-24-oyl-CoA + CoA <=> 3-Oxopregnene-20-carboxyl-CoA + Acetyl-CoA (R13471, EC 2.3.1.16). Catalysed by acetyl-CoA acyltransferase: fadA.
